putrescine degradation III in Roseicyclus elongatus
Subsystem of Roseibacterium-elongatum (paromita98/RECONSTRUCTION-OF-GENOME-SCALE-METABOLIC-MODEL), a genome-scale metabolic model of Roseicyclus elongatus. It holds 24 reactions and 10 genes.

1. 2,5-dioxopentanoate:NADP+ 5-oxidoreductase (rxn00196_c0), EC 1.2.1.3, 1.1.1.70
   H2O + NADP + 2,5-Dioxopentanoate <=> 2 H+ + 2-Oxoglutarate + NADPH  (cytosol)
   Genes: NZ_CP004372_1_1262271_1260901 or NZ_CP004372_1_2198519_2197092 or NZ_CP004372_1_3537424_3536006 or NZ_CP004372_1_561584_560139 or NZ_CP004372_1_776110_774680
   KEGG R00264; MetaNetX MNXR106443

2. Acetaldehyde:NAD+ oxidoreductase (rxn00506_c0), EC 1.2.1.3, 1.1.1.70
   H2O + NAD + Acetaldehyde => 2 H+ + NADH + Acetate  (cytosol)
   Genes: NZ_CP004372_1_1262271_1260901 or NZ_CP004372_1_1632638_1631514 or NZ_CP004372_1_2198519_2197092 or NZ_CP004372_1_3537424_3536006 or NZ_CP004372_1_561584_560139 or NZ_CP004372_1_776110_774680
   KEGG R00710; MetaNetX MNXR95749

3. 3-aminopropanal:NAD+ oxidoreductase (rxn00653_c0), EC 1.2.1.3, 1.1.1.70
   2 H+ + NADH + beta-Alanine <=> H2O + NAD + 3-Aminopropanal  (cytosol)
   Genes: NZ_CP004372_1_1262271_1260901 or NZ_CP004372_1_1632638_1631514 or NZ_CP004372_1_2198519_2197092 or NZ_CP004372_1_3537424_3536006 or NZ_CP004372_1_561584_560139 or NZ_CP004372_1_776110_774680
   KEGG R00904; MetaNetX MNXR95748

4. D-Glyceraldehyde:NAD+ oxidoreductase (rxn01286_c0), EC 1.2.1.3, 1.1.1.70
   H2O + NAD + D-Glyceraldehyde => 2 H+ + NADH + Glycerate  (cytosol)
   Genes: NZ_CP004372_1_1262271_1260901 or NZ_CP004372_1_2198519_2197092 or NZ_CP004372_1_3537424_3536006 or NZ_CP004372_1_561584_560139 or NZ_CP004372_1_776110_774680
   KEGG R01752; MetaNetX MNXR100310

5. 4-Aminobutyraldehyde:NAD+ oxidoreductase (rxn01459_c0), EC 1.2.1.3, 1.1.1.70
   H2O + NADP + 4-Aminobutanal => 2 H+ + NADPH + GABA  (cytosol)
   Genes: NZ_CP004372_1_1262271_1260901 or NZ_CP004372_1_2198519_2197092 or NZ_CP004372_1_3537424_3536006 or NZ_CP004372_1_561584_560139 or NZ_CP004372_1_776110_774680
   KEGG R01986; MetaNetX MNXR94991

6. Tryptamine:oxygen oxidoreductase(deaminating)(flavin-containing) (rxn01564_c0), EC 1.4.3.22
   H2O + O2 + Tryptamine => H2O2 + NH3 + Indoleacetaldehyde  (cytosol)
   KEGG R02173; MetaNetX MNXR104952

7. Indole-3-acetaldehyde:NAD+ oxidoreductase (rxn01937_c0), EC 1.2.1.3, 1.1.1.70
   H2O + NAD + Indoleacetaldehyde <=> 2 H+ + NADH + Indoleacetate  (cytosol)
   Genes: NZ_CP004372_1_1262271_1260901 or NZ_CP004372_1_2198519_2197092 or NZ_CP004372_1_3537424_3536006 or NZ_CP004372_1_561584_560139 or NZ_CP004372_1_776110_774680
   KEGG R02678; MetaNetX MNXR95744

8. 4-aminobutanal:NAD+ 1-oxidoreductase (rxn01851_c0), EC 1.2.1.3, 1.1.1.70
   H2O + NAD + 4-Aminobutanal => 2 H+ + NADH + GABA  (cytosol)
   Genes: NZ_CP004372_1_1262271_1260901 or NZ_CP004372_1_2198519_2197092 or NZ_CP004372_1_3537424_3536006 or NZ_CP004372_1_561584_560139 or NZ_CP004372_1_776110_774680
   KEGG R02549; MetaNetX MNXR95191

9. 2-Propyn-1-al:NAD+ oxidoreductase (rxn02106_c0), EC 1.2.1.3, 1.1.1.70
   H2O + NAD + 2-Propyn-1-al <=> 2 H+ + NADH + Propynoate  (cytosol)
   Genes: NZ_CP004372_1_1262271_1260901 or NZ_CP004372_1_2198519_2197092 or NZ_CP004372_1_3537424_3536006 or NZ_CP004372_1_561584_560139 or NZ_CP004372_1_776110_774680
   KEGG R02940; MetaNetX MNXR107839

10. D-Glucuronolactone:NAD+ oxidoreductase (rxn02122_c0), EC 1.2.1.3, 1.1.1.70
   2 H2O + NAD + Glucurone => 3 H+ + NADH + D-Glucarate  (cytosol)
   Genes: NZ_CP004372_1_1262271_1260901 or NZ_CP004372_1_2198519_2197092 or NZ_CP004372_1_3537424_3536006 or NZ_CP004372_1_561584_560139 or NZ_CP004372_1_776110_774680
   KEGG R02957; MetaNetX MNXR95753

11. 4-Trimethylammoniobutanal:NAD+ 1-oxidoreductase (rxn02350_c0), EC 1.2.1.47
   H2O + NAD + 4-Trimethylammoniobutanal <=> 2 H+ + NADH + gamma-butyrobetaine  (cytosol)
   Genes: NZ_CP004372_1_1262271_1260901 or NZ_CP004372_1_1632611_1631493 or NZ_CP004372_1_2198498_2197077 or NZ_CP004372_1_3537403_3535997 or NZ_CP004372_1_561584_560139 or NZ_CP004372_1_776110_774680
   KEGG R03283; MetaNetX MNXR108074

12. 3,4-Dihydroxyphenylacetaldehyde:NAD+ oxidoreductase (rxn02364_c0), EC 1.2.1.3, 1.1.1.70
   H2O + NAD + Protocatechuatealdehyde <=> 2 H+ + NADH + Homoprotocatechuate  (cytosol)
   Genes: NZ_CP004372_1_1262271_1260901 or NZ_CP004372_1_1632638_1631514 or NZ_CP004372_1_2198519_2197092 or NZ_CP004372_1_3537424_3536006 or NZ_CP004372_1_561590_560148 or NZ_CP004372_1_776110_774680
   KEGG R03300; MetaNetX MNXR94831

13. (S)-Methylmalonate semialdehyde:NAD+ oxidoreductase (rxn02729_c0), EC 1.2.1.3, 1.1.1.70
   H2O + NAD + 3-Oxo-2-methylpropanoate <=> 2 H+ + NADH + Methylmalonate  (cytosol)
   Genes: NZ_CP004372_1_1262271_1260901 or NZ_CP004372_1_2198519_2197092 or NZ_CP004372_1_3537424_3536006 or NZ_CP004372_1_561584_560139 or NZ_CP004372_1_776110_774680

14. Imidazole acetaldehyde:NAD+ oxidoreductase (rxn02853_c0), EC 1.2.1.3, 1.1.1.70
   H2O + NAD + Imidazole acetaldehyde <=> 2 H+ + NADH + 4-Imidazoleacetate  (cytosol)
   Genes: NZ_CP004372_1_1262271_1260901 or NZ_CP004372_1_2198519_2197092 or NZ_CP004372_1_3537424_3536006 or NZ_CP004372_1_561584_560139 or NZ_CP004372_1_776110_774680
   KEGG R04065; MetaNetX MNXR95745

15. 3alpha,7alpha-Dihydroxy-5beta-cholestan-26-al:NAD+ oxidoreductase (rxn03106_c0), EC 1.2.1.3, 1.1.1.70
   H2O + NAD + 3alpha,7alpha-Dihydroxy-5beta-cholestan-26-al <=> 2 H+ + NADH + 3alpha,7alpha-Dihydroxy-5beta-cholestanate  (cytosol)
   Genes: NZ_CP004372_1_1262271_1260901 or NZ_CP004372_1_2198519_2197092 or NZ_CP004372_1_3537424_3536006 or NZ_CP004372_1_561584_560139 or NZ_CP004372_1_776110_774680
   KEGG R04506; MetaNetX MNXR108934

16. 3,4-Dihydroxymandelaldehyde:NAD+ oxidoreductase (rxn03335_c0), EC 1.2.1.3, 1.1.1.70
   H2O + NAD + 3,4-Dihydroxymandelaldehyde <=> 2 H+ + NADH + Dihydroxymandelic acid  (cytosol)
   Genes: NZ_CP004372_1_1262271_1260901 or NZ_CP004372_1_1632638_1631514 or NZ_CP004372_1_2198519_2197092 or NZ_CP004372_1_3537424_3536006 or NZ_CP004372_1_561584_560139 or NZ_CP004372_1_776110_774680
   KEGG R04882; MetaNetX MNXR109188

17. 3-Methoxy-4-hydroxyphenylglycolaldehyde:NAD+ oxidoreductase (rxn03343_c0), EC 1.2.1.3, 1.1.1.70
   H2O + NAD + 3-Methoxy-4-hydroxyphenylglycolaldehyde <=> 2 H+ + NADH + Vanillylmandelic acid  (cytosol)
   Genes: NZ_CP004372_1_1262271_1260901 or NZ_CP004372_1_1632638_1631514 or NZ_CP004372_1_2198519_2197092 or NZ_CP004372_1_3537424_3536006 or NZ_CP004372_1_561584_560139 or NZ_CP004372_1_776110_774680
   KEGG R04891; MetaNetX MNXR109196

18. 5-Hydroxyindoleacetaldehyde:NAD+ oxidoreductase (rxn03354_c0), EC 1.2.1.3, 1.1.1.70
   H2O + NAD + 5-Hydroxyindoleacetaldehyde <=> 2 H+ + NADH + 5-Hydroxyindoleacetate  (cytosol)
   Genes: NZ_CP004372_1_1262271_1260901 or NZ_CP004372_1_2198519_2197092 or NZ_CP004372_1_3537424_3536006 or NZ_CP004372_1_561584_560139 or NZ_CP004372_1_776110_774680
   KEGG R04903; MetaNetX MNXR109205

19. N4-Acetylaminobutanal:NAD+ oxidoreductase (rxn03423_c0), EC 1.2.1.3, 1.1.1.70
   H2O + NAD + N4-Acetylaminobutanal <=> 2 H+ + NADH + 4-Acetamidobutanoate  (cytosol)
   Genes: NZ_CP004372_1_1262271_1260901 or NZ_CP004372_1_2198519_2197092 or NZ_CP004372_1_3537424_3536006 or NZ_CP004372_1_561584_560139 or NZ_CP004372_1_776110_774680
   KEGG R05050; MetaNetX MNXR101805

20. Chloroacetaldehyde:NAD+ oxidoreductase (rxn03598_c0), EC 1.2.1.3, 1.1.1.70
   H2O + NAD + 2-Chloroethanal <=> 2 H+ + NADH + Chloroacetic acid  (cytosol)
   Genes: NZ_CP004372_1_1262271_1260901 or NZ_CP004372_1_2198519_2197092 or NZ_CP004372_1_3537424_3536006 or NZ_CP004372_1_561584_560139 or NZ_CP004372_1_776110_774680
   KEGG R05286; MetaNetX MNXR109457

21. Aldehyde:NAD+ oxidoreductase (rxn04234_c0), EC 1.2.1.3, 1.1.1.70
   H2O + NAD + Perillaldehyde <=> 2 H+ + NADH + Perillic acid  (cytosol)
   Genes: NZ_CP004372_1_1262271_1260901 or NZ_CP004372_1_2198519_2197092 or NZ_CP004372_1_3537424_3536006 or NZ_CP004372_1_561584_560139 or NZ_CP004372_1_776110_774680
   KEGG R06366; MetaNetX MNXR110183

22. 1-octanal dehydrogenase (NAD+) (rxn09975_c0), EC 1.2.1.3, 1.1.1.70
   H2O + NAD + octanal <=> 2 H+ + NADH + octanoate  (cytosol)
   Genes: NZ_CP004372_1_1262271_1260901 or NZ_CP004372_1_2198519_2197092 or NZ_CP004372_1_3537424_3536006 or NZ_CP004372_1_561584_560139 or NZ_CP004372_1_776110_774680
   MetaNetX MNXR95760

23. fatty aldehyde dehydrogenase (rxn19124_c0), EC 1.2.1.3, 1.1.1.70
   H2O + NAD + 1-Octanal <=> 2 H+ + NADH + octanoate  (cytosol)
   Genes: NZ_CP004372_1_1262271_1260901 or NZ_CP004372_1_2198519_2197092 or NZ_CP004372_1_3537424_3536006 or NZ_CP004372_1_561584_560139 or NZ_CP004372_1_776110_774680

24. 3-Butyn-1-al:NAD+ oxidoreductase (rxn33160_c0), EC 1.2.1.3, 1.1.1.70
   H2O + NAD + 3-Butyn-1-al <=> 2 H+ + NADH + 3-Butynoate  (cytosol)
   Genes: NZ_CP004372_1_1262271_1260901 or NZ_CP004372_1_2198519_2197092 or NZ_CP004372_1_3537424_3536006 or NZ_CP004372_1_561584_560139 or NZ_CP004372_1_776110_774680

Genes: NZ_CP004372_1_1262271_1260901, NZ_CP004372_1_2198519_2197092, NZ_CP004372_1_3537424_3536006, NZ_CP004372_1_561584_560139, NZ_CP004372_1_776110_774680, NZ_CP004372_1_1632638_1631514, NZ_CP004372_1_1632611_1631493, NZ_CP004372_1_2198498_2197077, NZ_CP004372_1_3537403_3535997, NZ_CP004372_1_561590_560148